One subsystem of AGORA 1.03 Delftia acidovorans SPH-1, a genome-scale metabolic model of Delftia acidovorans SPH-1: 9 reactions and 15 genes.

1. Adenosine phosphosulfate reductase (Menaquinol)
   Menaquinol 8 + Phosphoadenosine phosphosulfate -> 2 H+ + Menaquinone 8 + adenosine 3,5-bismonophosphate(4-) + Sulfite  (cytosol)
   Genes: 398578.3.peg.4636

2. Thiosulfate thiol sulfurtransferase
   2 Reduced glutathione + thiosulfate(2-) <-> Oxidized glutathione + Hydrogen sulfide + Sulfite  (cytosol)
   Genes: g.1274.peg.4830

3. Sulfate adenyltransferase, EC 2.7.7.4
   ATP + GTP + H2O + sulfate -> 5-adenylyl sulfate(2-) + GDP + phosphate + Diphosphate  (cytosol)
   Genes: 398578.3.peg.4637 or 398578.3.peg.4638

4. Taurine dioxygenase, EC 1.14.11.17
   2-Oxoglutarate + O2 + Taurine -> Aminoacetaldehyde + CO2 + H+ + Sulfite + Succinate  (cytosol)
   Genes: g.1274.peg.2979 or g.1274.peg.4241

5. FMN-dependent monooxygenase taurine
   Reduced FMN + O2 + Taurine -> Aminoacetaldehyde + FMN + H2O + H+ + Sulfite  (cytosol)
   Genes: g.1274.peg.4839 or g.1274.peg.78

6. Tetrathionate reductase (2-demethylmenaquinone)
   2-Demethylmenaquinol 8 [cytosol] + Tetrathionate [extracellular space] -> 2-Demethylmenaquinone 8 [cytosol] + 2 H+ [cytosol] + 2 thiosulfate(2-) [extracellular space]
   Genes: 398578.3.peg.4228 and 398578.3.peg.4229 and 398578.3.peg.4230

7. Tetrathionate reductase (Menaquinol)
   Menaquinol 8 [cytosol] + Tetrathionate [extracellular space] -> 2 H+ [cytosol] + Menaquinone 8 [cytosol] + 2 thiosulfate(2-) [extracellular space]
   Genes: 398578.3.peg.4228 and 398578.3.peg.4229 and 398578.3.peg.4230

8. AMP,sulfite:thioredoxin-disulfide oxidoreductase(adenosine-5-phosphosulfate-forming)
   H2O + Phosphoadenosine phosphosulfate + Reduced thioredoxin -> AMP + 2 H+ + phosphate + Sulfite + Oxidized thioredoxin  (cytosol)
   Genes: g.1274.peg.4051 and g.1274.peg.4051

9. Thioredoxin reductase (EC 1.8.1.9)
   H+ + NADPH + Oxidized thioredoxin <-> NADP+ + Reduced thioredoxin  (cytosol)
   Genes: g.1274.peg.3526 or g.1274.peg.4994 or g.1274.peg.4225

Subsystem: Sulfur metabolism